SRR22360839_bin.14 (ParkinsonLab/Chicken_microbiome): p-cymene degradation to p-cumate
Organism: an organism or community that the file does not name
5 reactions and 1 gene.

reaction | equation | compartment | EC | gene rule | PMID
rxn01032_c0: Benzaldehyde:NAD+ oxidoreductase | H2O + NAD + Benzaldehyde <=> 2 H+ + NADH + Benzoate | cytosol | 1.2.1.29 | k141_126325_3360_1996 | -
rxn01918_c0: Gentisate aldehyde:NAD+ oxidoreductase | H2O + NAD + Gentisate aldehyde <=> 2 H+ + NADH + Gentisate | cytosol | 1.2.1.29 | k141_126325_3360_1996 | -
rxn01943_c0: 4-Hydroxyphenylacetaldehyde:NAD+ oxidoreductase | H2O + NAD + 4-Hydroxyphenylacetaldehyde <=> 2 H+ + NADH + 4-Hydroxyphenylacetate | cytosol | 1.2.1.29 | k141_126325_3360_1996 | -
rxn02364_c0: 3,4-Dihydroxyphenylacetaldehyde:NAD+ oxidoreductase | H2O + NAD + Protocatechuatealdehyde <=> 2 H+ + NADH + Homoprotocatechuate | cytosol | 1.2.1.29 | k141_126325_3360_1996 | -
rxn03550_c0: p-cumic aldehyde:NAD+ oxidoreductase | H2O + NAD + Cuminaldehyde <=> 2 H+ + NADH + p-Cumate | cytosol | 1.2.1.29 | k141_126325_3360_1996 | -